One subsystem of EMBL GEMs Isoptericola variabilis 225, a genome-scale metabolic model of Isoptericola variabilis 225: 16 reactions and 28 genes.
The model file names no subsystems; reactions are grouped by the subsystem or pathway that their identifiers have in BiGG, VMH, KEGG or MetaCyc, so a group may be only a fragment of its pathway.

1. Cytochrome oxidase bd (ubiquinol-8: 2 protons)
   2 H+ [cytosol] + 0.5 O2 [cytosol] + Ubiquinol-8 [cytosol] -> H2O [cytosol] + Ubiquinone-8 [cytosol] + 2 H+ [extracellular space]
   Genes: WP_013839197.1 and WP_013839198.1 and WP_013839199.1 and WP_013839200.1

2. Glucose dehydrogenase (ubiquinone-8 as acceptor) (periplasm)
   Ubiquinone-8 [cytosol] + D-Glucose [periplasm] + H2O [periplasm] -> Ubiquinol-8 [cytosol] + D-Gluconate [periplasm] + H+ [periplasm]
   Genes: WP_013837273.1 or WP_013839314.1

3. L-Lactate dehydrogenase (ubiquinone), EC 1.1.2.3
   L-Lactate + Ubiquinone-8 -> Pyruvate + Ubiquinol-8  (cytosol)
   Genes: WP_013837688.1 and WP_013837689.1 and WP_013837690.1

4. L-Lactate dehydrogenase (menaquinone), EC 1.1.2.3
   L-Lactate + Menaquinone 8 -> Menaquinol 8 + Pyruvate  (cytosol)
   Genes: WP_013837688.1 and WP_013837689.1 and WP_013837690.1

5. NADH dehydrogenase (menaquinone-8 & 0 protons)
   H+ + Menaquinone 8 + NADH -> Menaquinol 8 + NAD+  (cytosol)
   Genes: WP_013837419.1 or WP_013839594.1

6. NADH dehydrogenase (ubiquinone-8 )
   H+ + NADH + Ubiquinone-8 -> NAD+ + Ubiquinol-8  (cytosol)
   Genes: WP_013837419.1 or WP_013839594.1

7. NADH dehydrogenase (demethylmenaquinone-8 & 0 protons)
   2-Demethylmenaquinone 8 + H+ + NADH -> 2-Demethylmenaquinol 8 + NAD+  (cytosol)
   Genes: WP_013837419.1 or WP_013839594.1

8. NADPH Quinone Reductase (Ubiquinone-8)
   H+ + NADPH + Ubiquinone-8 -> NADP+ + Ubiquinol-8  (cytosol)
   Genes: WP_013838497.1

9. NAD transhydrogenase, EC 1.6.1.3
   NAD+ + NADPH -> NADH + NADP+  (cytosol)
   Genes: WP_013839153.1 and WP_041294843.1

10. Nitrite Reductase (NADH), EC 1.7.1.4
   5 H+ + 3 NADH + Nitrite -> 2 H2O + 3 NAD+ + Ammonium  (cytosol)
   Genes: WP_013837929.1 and WP_013839337.1 and WP_013839338.1

11. QRr
   H+ + NADPH + Ubiquinone -> NADP+ + Ubiquinol  (cytosol)
   Genes: WP_013839915.1

12. NAD(P) transhydrogenase, EC 1.6.1.1
   NADH [cytosol] + NADP+ [cytosol] + 2 H+ [extracellular space] -> 2 H+ [cytosol] + NAD+ [cytosol] + NADPH [cytosol]
   Genes: WP_013839153.1 and WP_041294843.1

13. NAD(P) transhydrogenase (periplasm), EC 1.6.1.1
   NADH [cytosol] + NADP+ [cytosol] + 2 H+ [periplasm] -> 2 H+ [cytosol] + NAD+ [cytosol] + NADPH [cytosol]
   Genes: WP_013839153.1 and WP_041294843.1

14. Thioredoxin reductase (NADPH), EC 1.8.1.9
   H+ + NADPH + Oxidized thioredoxin -> NADP+ + Reduced thioredoxin  (cytosol)
   Genes: WP_013838217.1 or WP_013838838.1 or WP_013840078.1

15. CYO1a
   2 H+ [cytosol] + 2 Ferricytochrome c [cytosol] + Ubiquinol [cytosol] -> 2 H+ [extracellular space] + 2 Ferrocytochrome c C42H53FeN8O6S2 [cytosol] + Ubiquinone [cytosol]
   Genes: WP_013838962.1 and WP_013838963.1 and WP_013838964.1

16. CYO1b
   0.5 O2 + 2 Ferrocytochrome c C42H53FeN8O6S2 -> H2O + 2 Ferricytochrome c  (cytosol)
   Genes: WP_013838650.1 and WP_013838967.1 and WP_013838968.1 and WP_081474837.1

Genes: WP_013838962.1, WP_013838963.1, WP_013838964.1, WP_013838650.1, WP_013838967.1, WP_013838968.1, WP_081474837.1, WP_013839197.1, WP_013839198.1, WP_013839199.1, WP_013839200.1, WP_013837273.1, WP_013839314.1, WP_013837688.1, WP_013837689.1, WP_013837690.1, WP_013837419.1, WP_013839594.1, WP_013838497.1, WP_013839153.1, WP_041294843.1, WP_013837929.1, WP_013839337.1, WP_013839338.1, WP_013839915.1, WP_013838217.1, WP_013838838.1, WP_013840078.1

Subsystem: Oxidative Phosphorylation